One subsystem of EMBL GEMs Gemmatimonas aurantiaca T 27, a genome-scale metabolic model of Gemmatimonas aurantiaca T 27: 8 reactions and 6 genes.
The model file names no subsystems; reactions are grouped by the subsystem or pathway that their identifiers have in BiGG, VMH, KEGG or MetaCyc, so a group may be only a fragment of its pathway.

1. Agmatine deaminase, EC 3.5.3.12
   Agmatine + H2O → H+ + Ammonium + N-Carbamoylputrescine  (cytosol)
   Genes: WP_052574607.1

2. N-carbamoylputrescine amidohydrolase
   2 H+ + 2 H2O + N-Carbamoylputrescine → Bicarbonate + Ammonium + Putrescine  (cytosol)
   Genes: WP_015894438.1

3. Allantoinase, EC 3.5.2.5
   Allantoin + H2O → Allantoate + H+  (cytosol)
   Genes: WP_012682649.1

4. L-glutamate ferredoxin oxidoreductase, EC 1.4.7.1
   2-Oxoglutarate + L-Glutamine + 2 H+ + 2 Reduced ferredoxin → 2 L-Glutamate + 2 Oxidized ferredoxin  (cytosol)
   Genes: WP_083765702.1

5. GLYCL 2, EC 2.1.2.10
   CO2 + 5,10-Methylenetetrahydrofolate + NADH + Ammonium → Glycine + NAD+ + 5,6,7,8-Tetrahydrofolate  (cytosol)
   Genes: WP_015894310.1

6. Carboxylic acid dissociation
   CO2 + H2O ⇌ Carbonic acid  (cytosol)
   Genes: WP_015894155.1

7. Nitrite Reductase (Ubiquinole-8, periplasm)
   3 Ubiquinol-8 [cytosol] + 2 H+ [periplasm] + Nitrite [periplasm] → 3 Ubiquinone-8 [cytosol] + 2 H2O [periplasm] + Ammonium [periplasm]

8. Ureidoglycolate hydrolase, EC 3.5.3.19
   2 H+ + H2O + (-)-Ureidoglycolate → CO2 + Glyoxylate + 2 Ammonium  (cytosol)

Subsystem: Nitrogen metabolism